One subsystem of Path2Models BMID000000141933, a genome-scale metabolic model of Escherichia coli O17:K52:H18 (strain UMN026 / ExPEC): 47 reactions and 50 genes.
The model assigns no subsystems; reactions are grouped by the KEGG pathway of their KEGG reaction, so a group may be only a fragment of its pathway. Arrows are two-way because the pipeline did not curate directions.

reaction | equation | compartment | EC | gene rule | PMID
GDP-L-fucose:NADP+ 4-oxidoreductase (3,5-epimerizing) | H(+) + GDP-4-dehydro-6-deoxy-alpha-D-mannose(2-) + NADPH <=> GDP-beta-L-fucose(2-) + NADP(+) | intracellular | 1.1.1.271 | ECUMN_2388 | -
UDP-N-acetylmuramate:NADP+ oxidoreductase | H(+) + UDP-N-acetyl-3-O-(1-carboxylatovinyl)-alpha-D-glucosamine + NADPH <=> NADP(+) + UDP-N-acetyl-alpha-D-muramate | intracellular | 1.1.1.158 | ECUMN_4498 | -
UDP-N-acetylmuramate:NADP+ oxidoreductase | H(+) + NADH(2-) + UDP-N-acetyl-3-O-(1-carboxylatovinyl)-alpha-D-glucosamine <=> UDP-N-acetyl-alpha-D-muramate + NAD(+) | intracellular | 1.1.1.158 | ECUMN_4498 | -
UDP-glucose:NAD+ 6-oxidoreductase | H2O + UDP-D-glucose(2-) + 2 NAD(+) <=> 3 H(+) + 2 NADH(2-) + UDP-alpha-D-glucuronate(3-) | intracellular | 1.1.1.22 | ECUMN_2370 | -
UDP-N-acetyl-D-mannosamine:NAD+ 1-oxidoreductase | H2O + 2 NAD(+) + UDP-N-acetyl-alpha-D-mannosamine <=> 3 H(+) + 2 NADH(2-) + UDP-N-acetyl-alpha-D-mannosaminouronate | intracellular | 1.1.1.336 | ECUMN_4312 | -
R07658 | NAD(+) + UDP-alpha-D-glucuronate(3-) <=> NADH(2-) + CO(2) + UDP-beta-L-threo-pentopyranos-4-ulose(2-) | intracellular | 1.1.1.305 | ECUMN_2596 | -
R07659 | UDP-4-amino-4-deoxy-beta-L-arabinose + 2-oxoglutarate <=> UDP-beta-L-threo-pentopyranos-4-ulose(2-) + L-glutamate | intracellular | 2.6.1.87 | ECUMN_2594 | -
L-glutamine:D-fructose-6-phosphate isomerase (deaminating) | L-glutamine zwitterion + beta-D-fructofuranose 6-phosphate(2-) <=> 2-ammonio-2-deoxy-D-glucopyranose 6-phosphate(1-) + L-glutamate | intracellular | 2.6.1.16 | ECUMN_4259 or ECUMN_0763 or ECUMN_1298 | -
D-glucosamine-6-phosphate aminohydrolase (ketol isomerizing) | H2O + 2-ammonio-2-deoxy-D-glucopyranose 6-phosphate(1-) <=> NH4(+) + beta-D-fructofuranose 6-phosphate(2-) | intracellular | 3.5.99.6 | ECUMN_0763 or ECUMN_1298 or ECUMN_4259 | -
alpha-D-Glucose 6-phosphate ketol-isomerase | beta-D-fructofuranose 6-phosphate(2-) <=> alpha-D-glucose 6-phosphate(2-) | intracellular | 5.3.1.9 | ECUMN_2965 or ECUMN_4558 | -
Protein-N(pai)-phosphohistidine:sugar N(pai)-phosphotransferase | 2 H(+) + alpha-D-glucose 6-phosphate(2-) + Protein histidine <=> D-glucopyranose + Protein N(pi)-phospho-L-histidine | intracellular | 2.7.1.69 | ECUMN_1279 or ECUMN_1911 or ECUMN_2739 | -
Protein-N(pai)-phosphohistidine:sugar N(pai)-phosphotransferase | 2 H(+) + D-mannopyranose 6-phosphate(2-) + Protein histidine <=> D-mannopyranose + Protein N(pi)-phospho-L-histidine | intracellular | 2.7.1.69 | ECUMN_2109 or ECUMN_2110 or ECUMN_2111 | -
Protein-N(pai)-phosphohistidine:sugar N(pai)-phosphotransferase | 2 H(+) + N-acetyl-beta-muramate 6-phosphate + Protein histidine <=> N-acetylmuramate + Protein N(pi)-phospho-L-histidine | intracellular | 2.7.1.69 | ECUMN_2739 or ECUMN_2750 | -
Protein-N(pai)-phosphohistidine:sugar N(pai)-phosphotransferase | 2 H(+) + 2-ammonio-2-deoxy-D-glucopyranose 6-phosphate(1-) + Protein histidine <=> 2-ammonio-2-deoxy-D-glucopyranose + Protein N(pi)-phospho-L-histidine | intracellular | 2.7.1.69 | ECUMN_2966 | -
Protein-N(pai)-phosphohistidine:sugar N(pai)-phosphotransferase | 2 H(+) + N-acetyl-D-glucosamine 6-phosphate + Protein histidine <=> N-acetyl-D-glucosamine + Protein N(pi)-phospho-L-histidine | intracellular | 2.7.1.69 | ECUMN_0764 | -
D-Mannitol:NAD+ 2-oxidoreductase | H(+) + N-acetyl-D-glucosamine 6-phosphate + ADP <=> N-acetyl-D-glucosamine + ATP | intracellular | 2.7.1.59 | ECUMN_1297 | -
chitobiose N-acetylglucosaminohydrolase | N,N'-diacetylchitobiose + H2O <=> 2 N-acetyl-D-glucosamine | intracellular | 3.2.1.52 | ECUMN_1285 | -
ATP:D-mannose 6-phosphotransferase | H(+) + D-mannopyranose 6-phosphate(2-) + ADP <=> D-mannopyranose + ATP | intracellular | 2.7.1.1, 2.7.1.7 | ECUMN_2109 or ECUMN_2110 or ECUMN_2111 | -
alpha-D-Glucose 1-phosphate 1,6-phosphomutase | alpha-D-glucose 6-phosphate(2-) <=> alpha-D-glucose 1-phosphate(2-) | intracellular | 5.4.2.10, 5.4.2.2, 5.4.2.5, 5.4.2.6, 5.4.2.8 | ECUMN_0774 | -
UTP:alpha-D-glucose-1-phosphate uridylyltransferase | H(+) + diphosphate(3-) + UDP-D-glucose(2-) <=> H(+) + UTP (3-) + alpha-D-glucose 1-phosphate(2-) | intracellular | 2.7.7.9 | ECUMN_1533 or ECUMN_2378 | -
UDP-glucose:alpha-D-galactose-1-phosphate uridylyltransferase | alpha-D-galactose 1-phosphate(2-) + UDP-D-glucose(2-) <=> alpha-D-glucose 1-phosphate(2-) + UDP-alpha-D-galactose | intracellular | 2.7.7.12 | ECUMN_0842 | -
ATP:alpha-D-glucose-1-phosphate adenylyltransferase | H(+) + ATP + alpha-D-glucose 1-phosphate(2-) <=> diphosphate(3-) + ADP-D-glucose | intracellular | 2.7.7.27 | ECUMN_3894 | -
GTP:alpha-D-mannose-1-phosphate guanylyltransferase | H(+) + GTP + alpha-D-mannose 1-phosphate(2-) <=> diphosphate(3-) + GDP-alpha-D-mannose | intracellular | 2.7.7.13 | ECUMN_2375 or ECUMN_2385 | -
GDP-mannose 4,6-hydro-lyase (GDP-4-dehydro-6-deoxy-D-mannose-forming) | H2O + GDP-4-dehydro-6-deoxy-alpha-D-mannose(2-) <=> GDP-alpha-D-mannose | intracellular | 4.2.1.47 | ECUMN_2389 | -
GDP:D-mannose-1-phosphate guanylyltransferase | H(+) + GDP-alpha-D-mannose + phosphate <=> H(+) + GDP(2-) + alpha-D-mannose 1-phosphate(2-) | intracellular | 2.7.7.22 | ECUMN_2375 or ECUMN_2385 | -
D-mannose 6-phosphate 1,6-phosphomutase | alpha-D-mannose 1-phosphate(2-) <=> D-mannopyranose 6-phosphate(2-) | intracellular | 5.4.2.8 | ECUMN_2374 or ECUMN_2384 | -
D-mannose-6-phosphate aldose-ketose-isomerase | beta-D-fructofuranose 6-phosphate(2-) <=> D-mannopyranose 6-phosphate(2-) | intracellular | 5.3.1.8 | ECUMN_1902 | -
UTP:N-acetyl-alpha-D-glucosamine-1-phosphate uridylyltransferase | H(+) + diphosphate(3-) + UDP-N-acetyl-alpha-D-glucosamine(2-) <=> H(+) + UTP (3-) + N-acetyl-alpha-D-glucosamine 1-phosphate(2-) | intracellular | 2.7.7.23 | ECUMN_4260 | -
Acetyl-CoA:D-glucosamine-1-phosphate N-acetyltransferase | H(+) + CoA + N-acetyl-alpha-D-glucosamine 1-phosphate(2-) <=> acetyl-CoA(4-) + alpha-D-glucosamine 1-phosphate(1-) | intracellular | 2.3.1.157 | ECUMN_4260 | -
acetyl-CoA:D-glucosamine-6-phosphate N-acetyltransferase | H(+) + CoA + N-acetyl-D-glucosamine 6-phosphate <=> acetyl-CoA(4-) + 2-ammonio-2-deoxy-D-glucopyranose 6-phosphate(1-) | intracellular | 2.3.1.4 | ECUMN_0762 | -
N-Acetyl-D-glucosamine-6-phosphate amidohydrolase | H2O + N-acetyl-D-glucosamine 6-phosphate <=> acetate + 2-ammonio-2-deoxy-D-glucopyranose 6-phosphate(1-) | intracellular | 3.5.1.25 | ECUMN_0762 | -
D-Glucosamine 1-phosphate 1,6-phosphomutase | alpha-D-glucosamine 1-phosphate(1-) <=> 2-ammonio-2-deoxy-D-glucopyranose 6-phosphate(1-) | intracellular | 5.4.2.10, 5.4.2.2 | ECUMN_3656 | -
UTP:alpha-D-galactose-1-phosphate uridylyltransferase | H(+) + diphosphate(3-) + UDP-alpha-D-galactose <=> H(+) + UTP (3-) + alpha-D-galactose 1-phosphate(2-) | intracellular | 2.7.7.10 | ECUMN_0842 | -
ATP:D-galactose 1-phosphotransferase | H(+) + alpha-D-galactose 1-phosphate(2-) + ADP <=> ATP + D-galactopyranose | intracellular | 2.7.1.6 | ECUMN_0841 | -
UDP-glucose 4-epimerase | UDP-D-glucose(2-) <=> UDP-alpha-D-galactose | intracellular | 5.1.3.2 | ECUMN_0843 | -
ATP:alpha-D-glucose 6-phosphotransferase | H(+) + alpha-D-glucose 6-phosphate(2-) + ADP <=> ATP + alpha-D-glucose | intracellular | 2.7.1.1, 2.7.1.2 | ECUMN_2718 | -
Polyphosphate:D-glucose 6-phosphotransferase | an oligophosphate + alpha-D-glucose <=> an oligophosphate + alpha-D-glucose 6-phosphate(2-) | intracellular | 2.7.1.63 | ECUMN_2718 | -
ATP:D-fructose 6-phosphotransferase | H(+) + ADP + beta-D-fructofuranose 6-phosphate(2-) <=> beta-D-fructofuranose + ATP | intracellular | 2.7.1.1, 2.7.1.4 | ECUMN_0432 or ECUMN_2691 | -
UDP-N-acetyl-D-glucosamine 2-epimerase | H2O + UDP-N-acetyl-alpha-D-glucosamine(2-) <=> H(+) + UDP + N-acetyl-alpha-D-mannosamine | intracellular | 3.2.1.-, 3.2.1.183, 5.1.3.14 | ECUMN_4311 | -
ATP:N-acyl-D-mannosamine 6-phosphotransferase | H(+) + N-acetyl-D-mannosamine-6-phosphate + ADP <=> ATP + N-acetyl-alpha-D-mannosamine | intracellular | 2.7.1.59, 2.7.1.60 | ECUMN_3384 or ECUMN_3696 | -
D-Mannitol:NAD+ 2-oxidoreductase | pyruvate + N-acetyl-alpha-D-mannosamine <=> N-acetylneuraminate | intracellular | 4.1.3.3 | ECUMN_3385 or ECUMN_3699 | -
R07660 | H(+) + UDP-4-deoxy-4-formamido-beta-L-arabinose + (6S)-5,6,7,8-tetrahydrofolate <=> UDP-4-amino-4-deoxy-beta-L-arabinose + 10-formyltetrahydrofolate(2-) | intracellular | 2.1.2.13 | ECUMN_2596 | -
UDP-4-deoxy-4-formamido-L-arabinose:undecaprenyl-phosphate 4-deoxy-4-formamido-L-arabinosyltransferase | UDP-4-deoxy-4-formamido-beta-L-arabinose + ditrans,octacis-undecaprenyl phosphate <=> 4-deoxy-4-formamido-alpha-L-arabinopyranosyl di-trans,octa-cis-undecaprenyl phosphate + UDP | intracellular | 2.4.2.-, 2.7.8.30, 2.7.8.- | ECUMN_2595 | -
UDP-N-acetyl-D-glucosamine 2-epimerase | UDP-N-acetyl-alpha-D-glucosamine(2-) <=> UDP-N-acetyl-alpha-D-mannosamine | intracellular | 5.1.3.14 | ECUMN_4311 | -
Phosphoenolpyruvate:UDP-N-acetyl-D-glucosamine 1-carboxyvinyl-transferase | UDP-N-acetyl-alpha-D-glucosamine(2-) + phosphoenolpyruvate <=> UDP-N-acetyl-3-O-(1-carboxylatovinyl)-alpha-D-glucosamine + phosphate | intracellular | 2.5.1.7 | ECUMN_3669 | -
N-Acetyl-D-glucosamine 6-phosphate 2-epimerase | N-acetyl-D-glucosamine 6-phosphate <=> N-acetyl-D-mannosamine-6-phosphate | intracellular | 5.1.3.9 | ECUMN_3697 | -
N-acetylmuramate 6-phosphate hydro-lyase (N-acetyl-D-glucosamine 6-phosphate forming) | (R)-lactate + N-acetyl-D-glucosamine 6-phosphate <=> N-acetyl-beta-muramate 6-phosphate + H2O | intracellular | 4.2.1.126 | ECUMN_2749 | -

Genes: ECUMN_1279, ECUMN_1911, ECUMN_2739, ECUMN_2965, ECUMN_4558, ECUMN_0774, ECUMN_2718, ECUMN_1533, ECUMN_2378, ECUMN_2370, ECUMN_2109, ECUMN_2110, ECUMN_2111, ECUMN_0432, ECUMN_2691, ECUMN_1902, ECUMN_2374, ECUMN_2384, ECUMN_2388, ECUMN_2389, ECUMN_2375, ECUMN_2385, ECUMN_0843, ECUMN_0842, ECUMN_0841, ECUMN_4259, ECUMN_0763, ECUMN_1298, ECUMN_3894, ECUMN_1297, ECUMN_4260, ECUMN_4311, ECUMN_3384, ECUMN_3696, ECUMN_0762, ECUMN_3656, ECUMN_2594, ECUMN_2596, ECUMN_2595, ECUMN_4312, ECUMN_3669, ECUMN_4498, ECUMN_3697, ECUMN_2750, ECUMN_2749, ECUMN_1285, ECUMN_3385, ECUMN_3699, ECUMN_2966, ECUMN_0764

Subsystem: Amino sugar and nucleotide sugar metabolism